Path2Models BMID000000140298: Fatty acid elongation
Organism: Bartonella tribocorum (strain CIP 105476 / IBS 506)
1 reaction and 1 gene.
The model assigns no subsystems; reactions are grouped by the KEGG pathway of their KEGG reaction, so a group may be only a fragment of its pathway. Arrows are two-way because the pipeline did not curate directions.

1. (S)-Hydroxydecanoyl-CoA hydro-lyase, EC 4.2.1.17, 4.2.1.74
   H2O + trans-dec-2-enoyl-CoA <=> (S)-3-hydroxydecanoyl-CoA  (intracellular)
   Genes: MetaCyc_GJEK_1045_MONOMER
   KEGG R04744